One subsystem of Pseudomonas_mandelii (AuReMe/HoloInteract), a genome-scale metabolic model of Pseudomonas mandelii: 4 reactions and 6 genes.

1. IMP dehydrogenase
   IMP + H2O + NAD+ <-> XMP + NADH + H+  (cytosol)
   Genes: K3369_RS25600

2. GMP/IMP nucleotidase
   XMP + H2O -> xanthosine + phosphate  (cytosol)
   Genes: (K3369_RS09640) or (K3369_RS02230)

3. xanthine dehydrogenase small subunit
   hypoxanthine + NAD+ + H2O -> xanthine + NADH + H+  (cytosol)
   Genes: (K3369_RS21715) or (K3369_RS21720)

4. xanthine dehydrogenase small subunit
   xanthine + NAD+ + H2O <-> urate + NADH + H+  (cytosol)
   Genes: (K3369_RS21715) or (K3369_RS21720) or (K3369_RS21725)

Subsystem: adenosine nucleotides degradation I